Citrate cycle (TCA cycle) - Helicobacter pylori oki128
KEGG pathway hpyd00020
Organism: Helicobacter pylori oki128 (Prokaryotes > Bacteria > Campylobacterota > Helicobacter)
Projected from a reference pathway through KEGG orthologs, so not all of it need apply to this organism.
Class: Metabolism > Carbohydrate metabolism

The citrate cycle (TCA cycle, Krebs cycle) is an important aerobic pathway for the final steps of the oxidation of carbohydrates and fatty acids. The cycle starts with acetyl-CoA, the activated form of acetate, derived from glycolysis and pyruvate oxidation for carbohydrates and from beta oxidation of fatty acids. The two-carbon acetyl group in acetyl-CoA is transferred to the four-carbon compound of oxaloacetate to form the six-carbon compound of citrate. In a series of reactions two carbons in citrate are oxidized to CO2 and the reaction pathway supplies NADH for use in the oxidative phosphorylation and other metabolic processes. The pathway also supplies important precursor metabolites including 2-oxoglutarate. At the end of the cycle the remaining four-carbon part is transformed back to oxaloacetate. According to the genome sequence data, many organisms seem to lack genes for the full cycle, but contain genes for specific segments.

Citrate cycle, first carbon oxidation, oxaloacetate => 2-oxoglutarate (module M00010, complete in this genome):
1) Oxaloacetate + Acetyl-CoA <=> Citrate. Citrate + CoA <=> Acetyl-CoA + H2O + Oxaloacetate (R00351, EC 2.3.3.1). Catalysed by citrate synthase: gltA (HPOKI128_06085).
2) Citrate <=> Isocitrate. Citrate <=> cis-Aconitate + H2O (R01325, EC 4.2.1.3). Catalysed by aconitate hydratase 2 / 2-methylisocitrate dehydratase: HPOKI128_03720. Then: Isocitrate <=> cis-Aconitate + H2O (R01900, EC 4.2.1.3). Catalysed by aconitate hydratase 2 / 2-methylisocitrate dehydratase: HPOKI128_03720. Alternatively: Citrate <=> Isocitrate (R01324, EC 4.2.1.3). Catalysed by aconitate hydratase 2 / 2-methylisocitrate dehydratase: HPOKI128_03720.
3) Isocitrate => 2-Oxoglutarate. Isocitrate + NADP+ <=> Oxalosuccinate + NADPH + H+ (R01899, EC 1.1.1.42). Catalysed by isocitrate dehydrogenase: HPOKI128_06090. Then: Oxalosuccinate <=> 2-Oxoglutarate + CO2 (R00268, EC 1.1.1.42). Catalysed by isocitrate dehydrogenase: HPOKI128_06090. Alternatively: Isocitrate + NADP+ <=> 2-Oxoglutarate + CO2 + NADPH + H+ (R00267, EC 1.1.1.42). Catalysed by isocitrate dehydrogenase: HPOKI128_06090.

Citrate cycle (TCA cycle, Krebs cycle) (module M00009, partly present):
1) Acetyl-CoA + Oxaloacetate <=> Citrate. Reaction R00351 (gltA), as in step 1 of module M00010.
2) Citrate <=> Isocitrate. Reaction R01325 (HPOKI128_03720), as in step 2 of module M00010. Then: Reaction R01900 (HPOKI128_03720), as in step 2 of module M00010. Alternatively: Reaction R01324 (HPOKI128_03720), as in step 2 of module M00010.
3) Isocitrate => 2-Oxoglutarate. Reaction R01899 (HPOKI128_06090), as in step 3 of module M00010. Then: Reaction R00268 (HPOKI128_06090), as in step 3 of module M00010. Alternatively: Reaction R00267 (HPOKI128_06090), as in step 3 of module M00010.
4) 2-Oxoglutarate + Enzyme N6-(lipoyl)lysine => [Dihydrolipoyllysine-residue succinyltransferase] S-succinyldihydrolipoyllysine. Reaction R00621 then R03316 or R01700. No gene is listed for this step.
5) [Dihydrolipoyllysine-residue succinyltransferase] S-succinyldihydrolipoyllysine <=> Succinyl-CoA + Enzyme N6-(dihydrolipoyl)lysine. Reaction R02570. No gene is listed for this step.
6) Enzyme N6-(dihydrolipoyl)lysine <=> Enzyme N6-(lipoyl)lysine. Reaction R07618. No gene is listed for this step.
* Alternative to steps 4-5: 2-Oxoglutarate <=> Succinyl-CoA. 2 Reduced ferredoxin + Succinyl-CoA + CO2 + 2 H+ <=> 2 Oxidized ferredoxin + 2-Oxoglutarate + CoA (R01197, EC 1.2.7.11, 1.2.7.3). Catalysed by 2-oxoglutarate/2-oxoacid ferredoxin oxidoreductase subunit alpha: HPOKI128_02805; 2-oxoglutarate/2-oxoacid ferredoxin oxidoreductase subunit beta: HPOKI128_02810; 2-oxoglutarate ferredoxin oxidoreductase subunit delta: HPOKI128_02800; 2-oxoglutarate ferredoxin oxidoreductase subunit gamma: oorC (HPOKI128_02815).
7) Succinyl-CoA <=> Succinate. Reaction R00405 or R00432 or R00727 or R10343. No gene is listed for this step.
8) Succinate <=> Fumarate. Quinone + Succinate <=> Hydroquinone + Fumarate (R02164, EC 1.3.5.1). Catalysed by succinate dehydrogenase flavoprotein subunit: HPOKI128_01055; succinate dehydrogenase iron-sulfur subunit: frdB (HPOKI128_01050); succinate dehydrogenase subunit C: HPOKI128_01060.
9) Fumarate <=> (S)-Malate. (S)-Malate <=> Fumarate + H2O (R01082, EC 4.2.1.2). Catalysed by fumarate hydratase, class II: fumC (HPOKI128_07270).
10) (S)-Malate => Oxaloacetate. (S)-Malate + Quinone <=> Oxaloacetate + Hydroquinone (R00361, EC 1.1.5.4). Catalysed by malate dehydrogenase (quinone): HPOKI128_00510.

Further reactions:
* Pyruvate <=> Acetyl-CoA. 2 Reduced ferredoxin + Acetyl-CoA + CO2 + 2 H+ <=> 2 Oxidized ferredoxin + Pyruvate + CoA (R01196, EC 1.2.7.1, 1.2.7.11). Catalysed by pyruvate ferredoxin oxidoreductase alpha subunit: porA (HPOKI128_05245); pyruvate ferredoxin oxidoreductase beta subunit: HPOKI128_05250; pyruvate ferredoxin oxidoreductase delta subunit: porD (HPOKI128_05240); pyruvate ferredoxin oxidoreductase gamma subunit: porC (HPOKI128_05235); 2-oxoglutarate/2-oxoacid ferredoxin oxidoreductase subunit alpha: HPOKI128_02805; 2-oxoglutarate/2-oxoacid ferredoxin oxidoreductase subunit beta: HPOKI128_02810.

Compounds on the reference map, across all species:
Pyruvate; Acetyl-CoA; 2-Oxoglutarate; Oxaloacetate; Succinate; Thiamin diphosphate; Phosphoenolpyruvate; Succinyl-CoA; Fumarate; (S)-Malate; Citrate; Isocitrate; cis-Aconitate; 2-(alpha-Hydroxyethyl)thiamine diphosphate; Oxalosuccinate; 3-Carboxy-1-hydroxypropyl-ThPP; Enzyme N6-(lipoyl)lysine; Enzyme N6-(dihydrolipoyl)lysine; [Dihydrolipoyllysine-residue succinyltransferase] S-succinyldihydrolipoyllysine; [Dihydrolipoyllysine-residue acetyltransferase] S-acetyldihydrolipoyllysine

Modules complete in this genome:
* Citrate cycle, first carbon oxidation, oxaloacetate => 2-oxoglutarate (M00010)
* Pyruvate oxidation, pyruvate => acetyl-CoA (M00307)

Related pathways:
* Glycolysis / Gluconeogenesis; Fatty acid biosynthesis; Fatty acid degradation; Oxidative phosphorylation; Arginine biosynthesis; Alanine, aspartate and glutamate metabolism; Valine, leucine and isoleucine degradation; D-Amino acid metabolism; Glyoxylate and dicarboxylate metabolism
